Transport in Homo sapiens (part 4 of 11)
Subsystem of Generic genome-scale metabolic model of Homo sapiens (vttresearch/Comp2GPR), a genome-scale metabolic model of Homo sapiens. It holds 1737 reactions and 338 genes.
The model file names no subsystems; reactions are grouped by the subsystem or pathway that their identifiers have in BiGG, VMH, KEGG or MetaCyc, so a group may be only a fragment of its pathway.

- (4Z,7Z,10Z,13Z,16Z)-docosapentaenoyl-CoA [cytosol] ⇌ (4Z,7Z,10Z,13Z,16Z)-docosapentaenoyl-CoA [peroxisome]. transport of (4Z,7Z,10Z,13Z,16Z)-docosapentaenoyl-CoA (cytosol to peroxisome), no gene assigned.
- (6Z,9Z,12Z,15Z,18Z,21Z)-tetracosahexaenoyl-CoA [cytosol] ⇌ (6Z,9Z,12Z,15Z,18Z,21Z)-tetracosahexaenoyl-CoA [peroxisome]. transport of (6Z,9Z,12Z,15Z,18Z,21Z)... (cytosol to peroxisome), encoded by ABCD1.
- (4Z,7Z,10Z,13Z,16Z,19Z)-docosahexaenoyl-CoA [cytosol] ⇌ (4Z,7Z,10Z,13Z,16Z,19Z)-docosahexaenoyl-CoA [peroxisome]. transport of (4Z,7Z,10Z,13Z,16Z,19Z)-docosahexaenoyl-CoA (cytosol to peroxisome), no gene assigned.
- 5-oxo-EPE [cytosol] ⇌ 5-oxo-EPE [peroxisome]. transport of 5-oxo-EPE (cytosol to peroxisome), no gene assigned.
- leukotriene B5 [cytosol] ⇌ leukotriene B5 [endoplasmic reticulum]. transport of leukotriene B5 (cytosol to endoplasmic reticulum), no gene assigned.
- (13Z)-eicosenoyl-CoA [cytosol] + ATP [cytosol] + H2O [cytosol] → (13Z)-eicosenoyl-CoA [peroxisome] + ADP [cytosol] + H+ [cytosol] + Pi [cytosol]. transport of (13Z)-eicosenoyl-CoA (cytosol to peroxisome), encoded by (IDH3B and IDH3A and IDH3G) or PDZD4 or ABCD1 or PNCK or BCAP31. PMID 18619829. MetaNetX MNXR205471.
- tricosanoyl-CoA [cytosol] ⇌ tricosanoyl-CoA [peroxisome]. transport of tricosanoyl-CoA (cytosol to peroxisome), encoded by ABCD1.
- tetracosanoyl-CoA [cytosol] ⇌ tetracosanoyl-CoA [peroxisome]. transport of tetracosanoyl-CoA (cytosol to peroxisome), encoded by ABCD1.
- (15Z)-tetracosenoyl-CoA [cytosol] → (15Z)-tetracosenoyl-CoA [peroxisome]. transport of (15Z)-tetracosenoyl-CoA (cytosol to peroxisome), encoded by ABCD1.
- 12,15,18,21-tetracosatetraenoyl-CoA [cytosol] ⇌ 12,15,18,21-tetracosatetraenoyl-CoA [peroxisome]. transport of 12,15,18,21-tetracosatetraenoyl-CoA (cytosol to peroxisome), encoded by ABCD1.
- hexacosanoyl-CoA [cytosol] ⇌ hexacosanoyl-CoA [peroxisome]. transport of hexacosanoyl-CoA (cytosol to peroxisome), encoded by ABCD1. PMID 18757502. MetaNetX MNXR124347.
- hexacosenoyl-CoA [cytosol] → hexacosenoyl-CoA [peroxisome]. transport of hexacosenoyl-CoA (cytosol to peroxisome), encoded by ABCD1.
- (9Z,12Z,15Z,18Z,21Z)-tetracosapentaenoyl-CoA [cytosol] ⇌ (9Z,12Z,15Z,18Z,21Z)-tetracosapentaenoyl-CoA [peroxisome]. transport of (9Z,12Z,15Z,18Z,21Z)... (cytosol to peroxisome), encoded by ABCD1.
- (9Z,12Z,15Z,18Z)-tetracosatetraenoyl-CoA [cytosol] ⇌ (9Z,12Z,15Z,18Z)-tetracosatetraenoyl-CoA [peroxisome]. transport of (9Z,12Z,15Z,18Z)-tetracosatetraenoyl-CoA (cytosol to peroxisome), encoded by ABCD1.
- acetyl-CoA [cytosol] ⇌ acetyl-CoA [peroxisome]. transport of acetyl-CoA (cytosol to peroxisome), no gene assigned.
- ADP [cytosol] + AMP [peroxisome] ⇌ ADP [peroxisome] + AMP [cytosol]. transport of ADP and AMP (cytosol to peroxisome), encoded by SLC25A17. PMID 12445829, 16756494, 22185573. MetaNetX MNXR96124.
- (3R)-phytanic acid [cytosol] → (3R)-phytanic acid [peroxisome]. transport of (3R)-phytanic acid (cytosol to peroxisome), no gene assigned.
- ATP [cytosol] + 2 H2O [cytosol] + (3R)-phytanoyl-CoA [cytosol] ⇌ ADP [cytosol] + CoA [cytosol] + 2 H+ [cytosol] + (3R)-phytanic acid [peroxisome] + Pi [cytosol]. ATP binding cassette subfamily D ((3R)-phytanoyl-CoA), encoded by ABCD3. PMID 24333844, 33500543.
- 3-methyl-2-oxobutyrate [cytosol] ⇌ 3-methyl-2-oxobutyrate [mitochondria]. transport of 3-methyl-2-oxobutyrate (cytosol to mitochondria), no gene assigned.
- L-cystathionine [cytosol] ⇌ L-cystathionine [mitochondria]. transport of L-cystathionine (cytosol to mitochondria), no gene assigned.
- chitobiose [extracellular] → chitobiose [lysosome]. transport of chitobiose (extracellular to lysosome), no gene assigned. PMID 17267599. MetaNetX MNXR96669.
- pyridoxal-phosphate [cytosol] ⇌ pyridoxal-phosphate [extracellular]. transport of pyridoxal-phosphate (cytosol to extracellular), no gene assigned. PMID 14977409. MetaNetX MNXR103359.
- UDP-glucuronate [cytosol] ⇌ UDP-glucuronate [endoplasmic reticulum]. transport of UDP-glucuronate (cytosol to endoplasmic reticulum), no gene assigned. PMID 16611737, 18307097. MetaNetX MNXR105066.
- xanthurenate [cytosol] ⇌ xanthurenate [extracellular]. transport of xanthurenate (cytosol to extracellular), no gene assigned. PMID 18124509, 6027578. MetaNetX MNXR105432.
- nicotinamide D-ribonucleotide [cytosol] ⇌ nicotinamide D-ribonucleotide [mitochondria]. transport of nicotinamide D-ribonucleotide (cytosol to mitochondria), no gene assigned.
- D-glucitol [cytosol] ⇌ D-glucitol [extracellular]. transport of D-glucitol (cytosol to extracellular), encoded by ARCN1 or COPE or COPG2 or COPG1.
- D-glucitol [cytosol] ⇌ D-glucitol [Golgi apparatus]. transport of D-glucitol (cytosol to Golgi apparatus), encoded by ARCN1 or COPE or COPG2 or COPG1.
- D-glucitol [cytosol] ⇌ D-glucitol [lysosome]. transport of D-glucitol (cytosol to lysosome), encoded by ARCN1 or COPE or COPG2 or COPG1.
- 3-phospho-D-glycerate [cytosol] ⇌ 3-phospho-D-glycerate [mitochondria]. transport of 3-phospho-D-glycerate (cytosol to mitochondria), no gene assigned. PMID 4358819. MetaNetX MNXR94974.
- DHAP [cytosol] ⇌ DHAP [peroxisome]. transport of DHAP (cytosol to peroxisome), no gene assigned. PMID 17045662. MetaNetX MNXR97366.
- 4alpha-hydroxytetrahydrobiopterin [cytosol] ⇌ 4alpha-hydroxytetrahydrobiopterin [nucleus]. transport of 4alpha-hydroxytetrahydrobiopterin (cytosol to nucleus), no gene assigned.
- xanthine [cytosol] ⇌ xanthine [peroxisome]. transport of xanthine (cytosol to peroxisome), no gene assigned.
- H+ [inner mitochondria] + phenylacetaldehyde [cytosol] → H+ [mitochondria] + phenylacetaldehyde [mitochondria]. transport of phenylacetaldehyde (cytosol to mitochondria), no gene assigned.
- pantetheine [cytosol] ⇌ pantetheine [mitochondria]. transport of pantetheine (cytosol to mitochondria), no gene assigned. MetaNetX MNXR105410.
- N-pantothenoylcysteine [cytosol] ⇌ N-pantothenoylcysteine [mitochondria]. transport of N-pantothenoylcysteine (cytosol to mitochondria), no gene assigned. MetaNetX MNXR105422.
- 2-aminoadipate 6-semialdehyde [cytosol] + L-2-aminoadipate [mitochondria] ⇌ 2-aminoadipate 6-semialdehyde [mitochondria] + L-2-aminoadipate [cytosol]. transport of 2-aminoadipate 6-semialdehyde (cytosol to mitochondria), no gene assigned. MetaNetX MNXR106331.
- dUMP [mitochondria] → dUMP [cytosol]. transport of dUMP (cytosol to mitochondria), no gene assigned. PMID 12657464, 14519855, 16194150. MetaNetX MNXR97813.
- CTP [cytosol] + dUMP [mitochondria] ⇌ CTP [mitochondria] + dUMP [cytosol]. MAR20151, encoded by SLC25A36. PMID 25320081.
- CDP [mitochondria] + CTP [cytosol] ⇌ CDP [cytosol] + CTP [mitochondria]. MAR20132, encoded by SLC25A36. PMID 25320081.
- CDP [cytosol] + UTP [mitochondria] ⇌ CDP [mitochondria] + UTP [cytosol]. MAR20152, encoded by SLC25A33. PMID 25320081.
- UTP [cytosol] ⇌ UTP [extracellular]. transport of UTP (cytosol to extracellular), no gene assigned. PMID 179827, 9305892. MetaNetX MNXR105176.
- UTP [cytosol] ⇌ UTP [nucleus]. transport of UTP (cytosol to nucleus), encoded by (NUP160 and NUP133 and NUP37 and NUP98 and NUP107 and NUP43 and NUP85) or NUP50 or NUP188 or NUP93 or NUP88 or NUP155 or NUP153 or NUP214 or NUP210 or NUP42 or NUP54 or NUP58 or NUP210L or RANBP2 or NUP205 or NUP35 or NUP62CL or NUP62.
- CTP [cytosol] + UTP [mitochondria] ⇌ CTP [mitochondria] + UTP [cytosol]. MAR20146, encoded by SLC25A36 or SLC25A33. PMID 25320081.
- CMP [mitochondria] + CTP [cytosol] ⇌ CMP [cytosol] + CTP [mitochondria]. MAR20133, encoded by SLC25A36. PMID 25320081.
- CTP [cytosol] + dCTP [mitochondria] ⇌ CTP [mitochondria] + dCTP [cytosol]. MAR20134, encoded by SLC25A36. PMID 25320081.
- CTP [cytosol] + dCDP [mitochondria] ⇌ CTP [mitochondria] + dCDP [cytosol]. MAR20135, encoded by SLC25A36. PMID 25320081.
- CTP [cytosol] + dCMP [mitochondria] ⇌ CTP [mitochondria] + dCMP [cytosol]. MAR20136, encoded by SLC25A36. PMID 25320081.
- CTP [cytosol] + GTP [mitochondria] ⇌ CTP [mitochondria] + GTP [cytosol]. MAR20137, encoded by SLC25A36. PMID 25320081.
- CTP [cytosol] + GDP [mitochondria] ⇌ CTP [mitochondria] + GDP [cytosol]. MAR20138, encoded by SLC25A36. PMID 25320081.
- CTP [cytosol] + GMP [mitochondria] ⇌ CTP [mitochondria] + GMP [cytosol]. MAR20139, encoded by SLC25A36. PMID 25320081.
- CTP [cytosol] + dGTP [mitochondria] ⇌ CTP [mitochondria] + dGTP [cytosol]. MAR20140, encoded by SLC25A36. PMID 25320081.
- CTP [cytosol] + dGDP [mitochondria] ⇌ CTP [mitochondria] + dGDP [cytosol]. MAR20141, encoded by SLC25A36. PMID 25320081.
- CTP [cytosol] + dGMP [mitochondria] ⇌ CTP [mitochondria] + dGMP [cytosol]. MAR20142, encoded by SLC25A36. PMID 25320081.
- CTP [cytosol] + ITP [mitochondria] ⇌ CTP [mitochondria] + ITP [cytosol]. MAR20143, encoded by SLC25A36. PMID 25320081.
- CTP [cytosol] + IDP [mitochondria] ⇌ CTP [mitochondria] + IDP [cytosol]. MAR20144, encoded by SLC25A36. PMID 25320081.
- CTP [cytosol] + IMP [mitochondria] ⇌ CTP [mitochondria] + IMP [cytosol]. MAR20145, encoded by SLC25A36. PMID 25320081.
- CTP [cytosol] + UDP [mitochondria] ⇌ CTP [mitochondria] + UDP [cytosol]. MAR20147, encoded by SLC25A36. PMID 25320081.
- CTP [cytosol] + UMP [mitochondria] ⇌ CTP [mitochondria] + UMP [cytosol]. MAR20148, encoded by SLC25A36. PMID 25320081.
- CTP [cytosol] + dUTP [mitochondria] ⇌ CTP [mitochondria] + dUTP [cytosol]. MAR20149, encoded by SLC25A36. PMID 25320081.
- CTP [cytosol] + dUDP [mitochondria] ⇌ CTP [mitochondria] + dUDP [cytosol]. MAR20150, encoded by SLC25A36. PMID 25320081.
- CTP [cytosol] ⇌ CTP [mitochondria]. MAR20164, encoded by SLC25A36 or SLC25A33. PMID 25320081.
- dUTP [cytosol] + UTP [mitochondria] ⇌ dUTP [mitochondria] + UTP [cytosol]. MAR20163, encoded by SLC25A33. PMID 25320081.
- dCTP [cytosol] + UTP [mitochondria] ⇌ dCTP [mitochondria] + UTP [cytosol]. MAR20153, encoded by SLC25A33. PMID 25320081.
- dCDP [cytosol] + UTP [mitochondria] ⇌ dCDP [mitochondria] + UTP [cytosol]. MAR20154, encoded by SLC25A33. PMID 25320081.
- GTP [cytosol] + UTP [mitochondria] ⇌ GTP [mitochondria] + UTP [cytosol]. MAR20155, encoded by SLC25A33. PMID 25320081.
- GDP [cytosol] + UTP [mitochondria] ⇌ GDP [mitochondria] + UTP [cytosol]. MAR20156, encoded by SLC25A33. PMID 25320081.
- dGTP [cytosol] + UTP [mitochondria] ⇌ dGTP [mitochondria] + UTP [cytosol]. MAR20157, encoded by SLC25A33. PMID 25320081.
- dGDP [cytosol] + UTP [mitochondria] ⇌ dGDP [mitochondria] + UTP [cytosol]. MAR20158, encoded by SLC25A33. PMID 25320081.
- ITP [cytosol] + UTP [mitochondria] ⇌ ITP [mitochondria] + UTP [cytosol]. MAR20159, encoded by SLC25A33. PMID 25320081.
- ITP [cytosol] ⇌ ITP [mitochondria]. transport of ITP (cytosol to mitochondria), no gene assigned.
- dTTP [cytosol] + UTP [mitochondria] ⇌ dTTP [mitochondria] + UTP [cytosol]. MAR20160, encoded by SLC25A33. PMID 25320081.
- dTDP [cytosol] + UTP [mitochondria] ⇌ dTDP [mitochondria] + UTP [cytosol]. MAR20161, encoded by SLC25A33. PMID 25320081.
- UDP [cytosol] + UTP [mitochondria] ⇌ UDP [mitochondria] + UTP [cytosol]. MAR20162, encoded by SLC25A33. PMID 25320081.
- UTP [cytosol] ⇌ UTP [mitochondria]. MAR20166, encoded by SLC25A36 or SLC25A33. PMID 25320081.
- UMP [cytosol] → UMP [Golgi apparatus]. transport of UMP (cytosol to Golgi apparatus), no gene assigned.
- UMP [cytosol] ⇌ UMP [lysosome]. transport of UMP (cytosol to lysosome), no gene assigned. Rhea 27929, 27926.
- ITP [cytosol] ⇌ ITP [extracellular]. transport of ITP (cytosol to extracellular), no gene assigned.
- dGMP [cytosol] ⇌ dGMP [lysosome]. transport of dGMP (cytosol to lysosome), no gene assigned.
- dGMP [cytosol] ⇌ dGMP [nucleus]. transport of dGMP (cytosol to nucleus), no gene assigned.
- GMP [cytosol] ⇌ GMP [lysosome]. transport of GMP (cytosol to lysosome), no gene assigned.
- dCMP [cytosol] ⇌ dCMP [lysosome]. transport of dCMP (cytosol to lysosome), no gene assigned.
- fumarate [cytosol] + malate [mitochondria] ⇌ fumarate [mitochondria] + malate [cytosol]. transport of fumarate and malate (cytosol to mitochondria), encoded by SLC25A11. PMID 14598172, 17173541, 18406340, 10585886, 4424886, 4441366, 5099217, 8329439. MetaNetX MNXR105394.
- fumarate [cytosol] + succinate [mitochondria] ⇌ fumarate [mitochondria] + succinate [cytosol]. transport of fumarate and succinate (cytosol to mitochondria), encoded by SLC25A10. PMID 14598172, 17173541, 18406340, 10585886, 4424886, 4441366, 5099217, 8329439. Rhea 29326, 29323; MetaNetX MNXR104633.
- AKG [cytosol] + succinate [mitochondria] ⇌ AKG [mitochondria] + succinate [cytosol]. transport of AKG and succinate (cytosol to mitochondria), encoded by SLC25A10. PMID 14598172, 17173541, 18406340, 10585886, 4424886, 4441366, 5099217, 8329439. MetaNetX MNXR105393.
- AKG [mitochondria] + citrate [cytosol] + H+ [cytosol] → AKG [cytosol] + citrate [mitochondria] + H+ [mitochondria]. transport of AKG and citrate (cytosol to mitochondria), encoded by SLC25A1. PMID 14598172. MetaNetX MNXR106262.
- AKG [cytosol] + isocitrate [peroxisome] → AKG [peroxisome] + isocitrate [cytosol]. transport of AKG and isocitrate (cytosol to peroxisome), encoded by HIF1A. PMID 16919238, 14598172, 18406340, 8132483, 16919238, 17173541. MetaNetX MNXR95658.
- citrate [cytosol] + isocitrate [mitochondria] ⇌ citrate [mitochondria] + isocitrate [cytosol]. transport of citrate and isocitrate (cytosol to mitochondria), encoded by SLC25A1. PMID 14598172. MetaNetX MNXR96755.
- citrate [mitochondria] → citrate [cytosol]. transport of citrate (cytosol to mitochondria), no gene assigned.
- cis-aconitate [cytosol] + citrate [mitochondria] ⇌ cis-aconitate [mitochondria] + citrate [cytosol]. transport of cis-aconitate and citrate (cytosol to mitochondria), encoded by SLC25A1. PMID 14598172. MetaNetX MNXR106253.
- cis-aconitate [cytosol] + isocitrate [mitochondria] ⇌ cis-aconitate [mitochondria] + isocitrate [cytosol]. transport of cis-aconitate and isocitrate (cytosol to mitochondria), encoded by SLC25A1. PMID 14598172. MetaNetX MNXR106254.
- cis-aconitate [mitochondria] + PEP [cytosol] ⇌ cis-aconitate [cytosol] + PEP [mitochondria]. transport of cis-aconitate and PEP (cytosol to mitochondria), encoded by SLC25A1. PMID 14598172. MetaNetX MNXR106274.
- AKG [mitochondria] + cis-aconitate [cytosol] + H+ [cytosol] → AKG [cytosol] + cis-aconitate [mitochondria] + H+ [mitochondria]. transport of AKG and cis-aconitate (cytosol to mitochondria), encoded by SLC25A1. PMID 14598172. MetaNetX MNXR106269.
- AKG [cytosol] + pyruvate [extracellular] ⇌ AKG [extracellular] + pyruvate [cytosol]. transport of AKG and pyruvate (cytosol to extracellular), encoded by SLC16A8 or SLC16A7 or SLC16A3 or SLC16A1 or SLC16A4 or SLC16A5. PMID 12739169. MetaNetX MNXR105995.
- acetate [extracellular] + AKG [cytosol] ⇌ acetate [cytosol] + AKG [extracellular]. transport of acetate and AKG (cytosol to extracellular), encoded by SLC16A7 or SLC16A1 or SLC16A4 or SLC16A5. PMID 12739169. MetaNetX MNXR106003.
- acetate [cytosol] + acetoacetate [extracellular] ⇌ acetate [extracellular] + acetoacetate [cytosol]. transport of acetate and acetoacetate (cytosol to extracellular), encoded by SLC16A6 or SLC16A7 or SLC16A1 or SLC16A4 or SLC16A5. PMID 12739169. MetaNetX MNXR105982.
- acetate [extracellular] + Na+ [extracellular] → acetate [cytosol] + Na+ [cytosol]. transport of acetate (cytosol to extracellular), no gene assigned. PMID 12107270, 12739169, 12829793, 17245649, 18375207, 8476015, 8557697, 9786900. MetaNetX MNXR95430.
- 2-hydroxybutyrate [cytosol] + acetate [extracellular] ⇌ 2-hydroxybutyrate [extracellular] + acetate [cytosol]. transport of 2-hydroxybutyrate and acetate (cytosol to extracellular), encoded by SLC16A7 or SLC16A1 or SLC16A4 or SLC16A5. PMID 12739169. MetaNetX MNXR105989.
- 2-hydroxybutyrate [cytosol] + acetoacetate [extracellular] ⇌ 2-hydroxybutyrate [extracellular] + acetoacetate [cytosol]. transport of 2-hydroxybutyrate and acetoacetate (cytosol to extracellular), encoded by SLC16A7 or SLC16A1 or SLC16A4 or SLC16A5. PMID 12739169. MetaNetX MNXR105987.
- 2-hydroxybutyrate [cytosol] + pyruvate [extracellular] ⇌ 2-hydroxybutyrate [extracellular] + pyruvate [cytosol]. transport of 2-hydroxybutyrate and pyruvate (cytosol to extracellular), encoded by SLC16A8 or SLC16A7 or SLC16A3 or SLC16A1 or SLC16A4 or SLC16A5. PMID 12739169. MetaNetX MNXR105988.
- 2-hydroxybutyrate [cytosol] + formate [extracellular] ⇌ 2-hydroxybutyrate [extracellular] + formate [cytosol]. transport of 2-hydroxybutyrate and formate (cytosol to extracellular), encoded by SLC16A7 or SLC16A1 or SLC16A4 or SLC16A5. PMID 12739169. MetaNetX MNXR105990.
- 2-hydroxybutyrate [cytosol] + propanoate [extracellular] ⇌ 2-hydroxybutyrate [extracellular] + propanoate [cytosol]. transport of 2-hydroxybutyrate and propanoate (cytosol to extracellular), encoded by SLC16A7 or SLC16A1 or SLC16A4 or SLC16A5. PMID 12739169. MetaNetX MNXR105991.
- 2-hydroxybutyrate [cytosol] + L-lactate [extracellular] ⇌ 2-hydroxybutyrate [extracellular] + L-lactate [cytosol]. transport of 2-hydroxybutyrate and L-lactate (cytosol to extracellular), encoded by SLC16A8 or SLC16A6 or SLC16A7 or SLC16A3 or SLC16A1 or SLC16A4 or SLC16A5. PMID 12739169. MetaNetX MNXR105992.
- 2-hydroxybutyrate [cytosol] + butyrate [extracellular] ⇌ 2-hydroxybutyrate [extracellular] + butyrate [cytosol]. transport of 2-hydroxybutyrate and butyrate (cytosol to extracellular), encoded by SLC16A8 or SLC16A7 or SLC16A4 or SLC16A5. PMID 12739169. MetaNetX MNXR105993.
- 2-hydroxybutyrate [cytosol] + retinoate [extracellular] ⇌ 2-hydroxybutyrate [extracellular] + retinoate [cytosol]. transport of 2-hydroxybutyrate and retinoate (cytosol to extracellular), encoded by SLC16A8 or SLC16A1 or SLC16A4 or SLC16A5. PMID 12739169. MetaNetX MNXR105994.
- 2-hydroxybutyrate [cytosol] + AKG [extracellular] ⇌ 2-hydroxybutyrate [extracellular] + AKG [cytosol]. transport of 2-hydroxybutyrate and AKG (cytosol to extracellular), encoded by SLC16A7 or SLC16A3 or SLC16A1 or SLC16A4 or SLC16A5. PMID 12739169. MetaNetX MNXR106011.
- (R)-3-hydroxybutanoate [cytosol] + 2-hydroxybutyrate [extracellular] ⇌ (R)-3-hydroxybutanoate [extracellular] + 2-hydroxybutyrate [cytosol]. transport of (R)-3-hydroxybutanoate (cytosol to extracellular), encoded by SLC16A6 or SLC16A7 or SLC16A3 or SLC16A1 or SLC16A4 or SLC16A5. PMID 12739169. MetaNetX MNXR106035.
- (R)-3-hydroxybutanoate [cytosol] + pyruvate [extracellular] ⇌ (R)-3-hydroxybutanoate [extracellular] + pyruvate [cytosol]. transport of (R)-3-hydroxybutanoate and pyruvate (cytosol to extracellular), encoded by SLC16A8 or SLC16A7 or SLC16A3 or SLC16A1 or SLC16A4 or SLC16A5. PMID 12739169. MetaNetX MNXR106002.
- (R)-3-hydroxybutanoate [cytosol] + AKG [extracellular] ⇌ (R)-3-hydroxybutanoate [extracellular] + AKG [cytosol]. transport of (R)-3-hydroxybutanoate and AKG (cytosol to extracellular), encoded by SLC16A6 or SLC16A7 or SLC16A1 or SLC16A4 or SLC16A5. PMID 12739169. MetaNetX MNXR106010.
- (R)-3-hydroxybutanoate [cytosol] + acetate [extracellular] ⇌ (R)-3-hydroxybutanoate [extracellular] + acetate [cytosol]. transport of (R)-3-hydroxybutanoate and acetate (cytosol to extracellular), encoded by SLC16A7 or SLC16A1 or SLC16A4 or SLC16A5. PMID 12739169. MetaNetX MNXR106017.
- (R)-3-hydroxybutanoate [cytosol] + formate [extracellular] ⇌ (R)-3-hydroxybutanoate [extracellular] + formate [cytosol]. transport of (R)-3-hydroxybutanoate and formate (cytosol to extracellular), encoded by SLC16A7 or SLC16A1 or SLC16A4 or SLC16A5. PMID 12739169. MetaNetX MNXR106022.
- (R)-3-hydroxybutanoate [cytosol] + propanoate [extracellular] ⇌ (R)-3-hydroxybutanoate [extracellular] + propanoate [cytosol]. transport of (R)-3-hydroxybutanoate and propanoate (cytosol to extracellular), encoded by SLC16A7 or SLC16A1 or SLC16A4 or SLC16A5. PMID 12739169. MetaNetX MNXR106026.
- (R)-3-hydroxybutanoate [cytosol] + acetoacetate [extracellular] ⇌ (R)-3-hydroxybutanoate [extracellular] + acetoacetate [cytosol]. transport of (R)-3-hydroxybutanoate and acetoacetate (cytosol to extracellular), encoded by SLC16A8 or SLC16A7 or SLC16A1 or SLC16A4 or SLC16A5. PMID 12739169. MetaNetX MNXR106028.
- (R)-3-hydroxybutanoate [cytosol] + L-lactate [extracellular] ⇌ (R)-3-hydroxybutanoate [extracellular] + L-lactate [cytosol]. transport of (R)-3-hydroxybutanoate and L-lactate (cytosol to extracellular), encoded by SLC16A8 or SLC16A7 or SLC16A1 or SLC16A4 or SLC16A5. PMID 12739169. MetaNetX MNXR106031.
- (R)-3-hydroxybutanoate [cytosol] + butyrate [extracellular] ⇌ (R)-3-hydroxybutanoate [extracellular] + butyrate [cytosol]. transport of (R)-3-hydroxybutanoate and butyrate (cytosol to extracellular), encoded by SLC16A7 or SLC16A3 or SLC16A4 or SLC16A5. PMID 12739169. MetaNetX MNXR106033.
- (R)-3-hydroxybutanoate [cytosol] + retinoate [extracellular] ⇌ (R)-3-hydroxybutanoate [extracellular] + retinoate [cytosol]. transport of (R)-3-hydroxybutanoate and retinoate (cytosol to extracellular), encoded by SLC16A8 or SLC16A1 or SLC16A4 or SLC16A5. PMID 12739169. MetaNetX MNXR106034.
- acetoacetate [cytosol] + retinoate [extracellular] ⇌ acetoacetate [extracellular] + retinoate [cytosol]. transport of acetoacetate and retinoate (cytosol to extracellular), encoded by SLC16A4 or SLC16A5. PMID 12739169. MetaNetX MNXR105986.
- acetoacetate [cytosol] + pyruvate [extracellular] ⇌ acetoacetate [extracellular] + pyruvate [cytosol]. transport of acetoacetate and pyruvate (cytosol to extracellular), encoded by SLC16A7 or SLC16A3 or SLC16A1 or SLC16A4 or SLC16A5. PMID 12739169. MetaNetX MNXR105475.
- acetoacetate [cytosol] + formate [extracellular] ⇌ acetoacetate [extracellular] + formate [cytosol]. transport of acetoacetate and formate (cytosol to extracellular), encoded by SLC16A4 or SLC16A5. PMID 12739169. MetaNetX MNXR105983.
- acetoacetate [cytosol] + propanoate [extracellular] ⇌ acetoacetate [extracellular] + propanoate [cytosol]. transport of acetoacetate and propanoate (cytosol to extracellular), encoded by SLC16A8 or SLC16A7 or SLC16A1 or SLC16A4 or SLC16A5. PMID 12739169. MetaNetX MNXR105984.
- acetoacetate [extracellular] + L-lactate [cytosol] ⇌ acetoacetate [cytosol] + L-lactate [extracellular]. transport of acetoacetate and L-lactate (cytosol to extracellular), encoded by SLC16A8 or SLC16A7 or SLC16A1 or SLC16A4 or SLC16A5. PMID 12739169. MetaNetX MNXR105985.
- acetoacetate [cytosol] + pyruvate [mitochondria] ⇌ acetoacetate [mitochondria] + pyruvate [cytosol]. transport of acetoacetate and pyruvate (cytosol to mitochondria), no gene assigned. MetaNetX MNXR105475.
- acetate [cytosol] + pyruvate [extracellular] ⇌ acetate [extracellular] + pyruvate [cytosol]. transport of acetate and pyruvate (cytosol to extracellular), encoded by SLC16A7 or SLC16A3 or SLC16A1 or SLC16A4 or SLC16A5. PMID 12739169. MetaNetX MNXR105996.
- acetate [cytosol] + formate [extracellular] ⇌ acetate [extracellular] + formate [cytosol]. transport of acetate and formate (cytosol to extracellular), encoded by SLC16A1 or SLC16A4 or SLC16A5. PMID 12739169. MetaNetX MNXR106012.
- acetate [cytosol] + propanoate [extracellular] ⇌ acetate [extracellular] + propanoate [cytosol]. transport of acetate and propanoate (cytosol to extracellular), encoded by SLC16A7 or SLC16A1 or SLC16A4 or SLC16A5. PMID 12739169. MetaNetX MNXR106013.
- acetate [extracellular] + L-lactate [cytosol] ⇌ acetate [cytosol] + L-lactate [extracellular]. transport of acetate and L-lactate (cytosol to extracellular), encoded by SLC16A8 or SLC16A7 or SLC16A3 or SLC16A1 or SLC16A4 or SLC16A5. PMID 12739169. MetaNetX MNXR106014.
- acetate [cytosol] + butyrate [extracellular] ⇌ acetate [extracellular] + butyrate [cytosol]. transport of acetate and butyrate (cytosol to extracellular), encoded by SLC16A7 or SLC16A1 or SLC16A4 or SLC16A5. PMID 12739169. MetaNetX MNXR106015.
- acetate [cytosol] + retinoate [extracellular] ⇌ acetate [extracellular] + retinoate [cytosol]. transport of acetate and retinoate (cytosol to extracellular), encoded by SLC16A7 or SLC16A4 or SLC16A5. PMID 12739169. MetaNetX MNXR106016.
- pyruvate [cytosol] + retinoate [extracellular] ⇌ pyruvate [extracellular] + retinoate [cytosol]. transport of pyruvate and retinoate (cytosol to extracellular), encoded by SLC16A8 or SLC16A7 or SLC16A3 or SLC16A1 or SLC16A4 or SLC16A5. PMID 12739169. MetaNetX MNXR106001.
- formate [cytosol] + pyruvate [extracellular] ⇌ formate [extracellular] + pyruvate [cytosol]. transport of formate and pyruvate (cytosol to extracellular), encoded by SLC16A8 or SLC16A7 or SLC16A1 or SLC16A4 or SLC16A5. PMID 12739169. MetaNetX MNXR105997.
- AKG [cytosol] + formate [extracellular] ⇌ AKG [extracellular] + formate [cytosol]. transport of AKG and formate (cytosol to extracellular), encoded by SLC16A8 or SLC16A7 or SLC16A1 or SLC16A4 or SLC16A5. PMID 12739169. MetaNetX MNXR106004.
- AKG [cytosol] + propanoate [extracellular] ⇌ AKG [extracellular] + propanoate [cytosol]. transport of AKG and propanoate (cytosol to extracellular), encoded by SLC16A7 or SLC16A1 or SLC16A4 or SLC16A5. PMID 12739169. MetaNetX MNXR106005.
- acetoacetate [extracellular] + AKG [cytosol] ⇌ acetoacetate [cytosol] + AKG [extracellular]. transport of acetoacetate and AKG (cytosol to extracellular), encoded by SLC16A8 or SLC16A7 or SLC16A1 or SLC16A4 or SLC16A5. PMID 12739169. MetaNetX MNXR106006.
- acetoacetate [cytosol] + butyrate [extracellular] ⇌ acetoacetate [extracellular] + butyrate [cytosol]. transport of acetoacetate and butyrate (cytosol to extracellular), encoded by SLC16A8 or SLC16A7 or SLC16A1 or SLC16A4 or SLC16A5. PMID 12739169. MetaNetX MNXR106027.
- butyrate [extracellular] ⇌ butyrate [cytosol]. transport of butyrate (cytosol to extracellular), encoded by SLC27A6 or FABP3 or SLC27A1 or CD36 or FABP2 or FABP1 or FABP7 or FABP5 or SLC27A4 or FABP6 or FABP4 or FABP12 or FABP9.
- butyrate [cytosol] + pyruvate [extracellular] ⇌ butyrate [extracellular] + pyruvate [cytosol]. transport of butyrate and pyruvate (cytosol to extracellular), encoded by SLC16A8 or SLC16A7 or SLC16A3 or SLC16A1 or SLC16A4 or SLC16A5. PMID 12739169. MetaNetX MNXR106000.
- AKG [cytosol] + butyrate [extracellular] ⇌ AKG [extracellular] + butyrate [cytosol]. transport of AKG and butyrate (cytosol to extracellular), encoded by SLC16A1 or SLC16A4 or SLC16A5. PMID 12739169. MetaNetX MNXR106008.
- AKG [cytosol] + L-lactate [extracellular] ⇌ AKG [extracellular] + L-lactate [cytosol]. transport of AKG and L-lactate (cytosol to extracellular), encoded by SLC16A8 or SLC16A7 or SLC16A3 or SLC16A1 or SLC16A4 or SLC16A5. PMID 12739169. MetaNetX MNXR106007.
- AKG [cytosol] + retinoate [extracellular] ⇌ AKG [extracellular] + retinoate [cytosol]. transport of AKG and retinoate (cytosol to extracellular), encoded by SLC16A4 or SLC16A5. PMID 12739169. MetaNetX MNXR106009.
- formate [cytosol] + retinoate [extracellular] ⇌ formate [extracellular] + retinoate [cytosol]. transport of formate and retinoate (cytosol to extracellular), encoded by SLC16A4 or SLC16A5. PMID 12739169. MetaNetX MNXR106021.
- formate [cytosol] + propanoate [extracellular] ⇌ formate [extracellular] + propanoate [cytosol]. transport of formate and propanoate (cytosol to extracellular), encoded by SLC16A1 or SLC16A4 or SLC16A5. PMID 12739169. MetaNetX MNXR106018.
- formate [extracellular] + L-lactate [cytosol] ⇌ formate [cytosol] + L-lactate [extracellular]. transport of formate and L-lactate (cytosol to extracellular), encoded by SLC16A8 or SLC16A7 or SLC16A3 or SLC16A1 or SLC16A4 or SLC16A5. PMID 12739169. MetaNetX MNXR106019.
- butyrate [cytosol] + formate [extracellular] ⇌ butyrate [extracellular] + formate [cytosol]. transport of butyrate and formate (cytosol to extracellular), encoded by SLC16A4 or SLC16A5. PMID 12739169. MetaNetX MNXR106020.
- butyrate [cytosol] + propanoate [extracellular] ⇌ butyrate [extracellular] + propanoate [cytosol]. transport of butyrate and propanoate (cytosol to extracellular), encoded by SLC16A7 or SLC16A1 or SLC16A4 or SLC16A5. PMID 12739169. MetaNetX MNXR106024.
- butyrate [extracellular] + L-lactate [cytosol] ⇌ butyrate [cytosol] + L-lactate [extracellular]. transport of butyrate and L-lactate (cytosol to extracellular), encoded by SLC16A8 or SLC16A7 or SLC16A3 or SLC16A1 or SLC16A4 or SLC16A5. PMID 12739169. MetaNetX MNXR106029.
- butyrate [cytosol] + retinoate [extracellular] ⇌ butyrate [extracellular] + retinoate [cytosol]. transport of butyrate and retinoate (cytosol to extracellular), encoded by SLC16A4 or SLC16A5. PMID 12739169. MetaNetX MNXR106032.
- propanoate [cytosol] + retinoate [extracellular] ⇌ propanoate [extracellular] + retinoate [cytosol]. transport of propanoate and retinoate (cytosol to extracellular), encoded by SLC16A8 or SLC16A4 or SLC16A5. PMID 12739169. MetaNetX MNXR106025.
- propanoate [cytosol] + pyruvate [extracellular] ⇌ propanoate [extracellular] + pyruvate [cytosol]. transport of propanoate and pyruvate (cytosol to extracellular), encoded by SLC16A8 or SLC16A7 or SLC16A3 or SLC16A1 or SLC16A4 or SLC16A5. PMID 12739169. MetaNetX MNXR105998.
- L-lactate [cytosol] + propanoate [extracellular] ⇌ L-lactate [extracellular] + propanoate [cytosol]. transport of L-lactate and propanoate (cytosol to extracellular), encoded by SLC16A8 or SLC16A7 or SLC16A3 or SLC16A1 or SLC16A4 or SLC16A5. PMID 12739169. MetaNetX MNXR106023.
- L-lactate [cytosol] + pyruvate [extracellular] ⇌ L-lactate [extracellular] + pyruvate [cytosol]. transport of L-lactate and pyruvate (cytosol to extracellular), encoded by SLC16A8 or SLC16A7 or SLC16A3 or SLC16A1 or SLC16A4 or SLC16A5. PMID 12739169. MetaNetX MNXR105999.
- L-lactate [cytosol] + retinoate [extracellular] ⇌ L-lactate [extracellular] + retinoate [cytosol]. transport of L-lactate and retinoate (cytosol to extracellular), encoded by SLC16A8 or SLC16A7 or SLC16A3 or SLC16A1 or SLC16A4 or SLC16A5. PMID 12739169. MetaNetX MNXR106030.
- chloride [extracellular] + 2 formate [cytosol] → chloride [cytosol] + 2 formate [extracellular]. transport of chloride and formate (cytosol to extracellular), encoded by SLC26A4.
- chloride [mitochondria] + hydroxide [cytosol] ⇌ chloride [cytosol] + hydroxide [mitochondria]. Chloride Hydroxide Mitochondrial Transport, no gene assigned.
- chloride [cytosol] ⇌ chloride [mitochondria]. CLCFTRtm, no gene assigned. Rhea 29826, 29823.
- H+ [cytosol] + L-lactate [cytosol] ⇌ H+ [peroxisome] + L-lactate [peroxisome]. transport of L-lactate (cytosol to peroxisome), encoded by SLC16A1. PMID 12739169, 18305372. MetaNetX MNXR101277.
- L-lactate [cytosol] + urate [extracellular] → L-lactate [extracellular] + urate [cytosol]. transport of L-lactate and urate (cytosol to extracellular), encoded by SLC22A12.
- acetate [peroxisome] ⇌ acetate [cytosol]. transport of acetate (cytosol to peroxisome), no gene assigned. Rhea 27817, 27814.
- AKG [cytosol] + Pi [mitochondria] → AKG [mitochondria] + Pi [cytosol]. transport of AKG (cytosol to mitochondria), encoded by SLC25A10. PMID 14598172, 10585886, 4424886, 4441366, 5099217, 8329439. MetaNetX MNXR106292.
- AKG [mitochondria] + H+ [cytosol] + isocitrate [cytosol] → AKG [cytosol] + H+ [mitochondria] + isocitrate [mitochondria]. transport of AKG and isocitrate (cytosol to mitochondria), no gene assigned. PMID 14598172. MetaNetX MNXR106265.
- AKG [cytosol] + cimetidine [extracellular] → AKG [extracellular] + cimetidine [cytosol]. transport of AKG and cimetidine (cytosol to extracellular), encoded by SLC22A7 or SLC22A8 or SLC22A6.
- AKG [cytosol] + dehydroepiandrosterone sulfate [extracellular] → AKG [extracellular] + dehydroepiandrosterone sulfate [cytosol]. transport of AKG and dehydroepiandrosterone sulfate (cytosol to extracellular), encoded by SLC22A7 or SLC22A11.
- AKG [cytosol] + estrone 3-sulfate [extracellular] → AKG [extracellular] + estrone 3-sulfate [cytosol]. transport of AKG and estrone 3-sulfate (cytosol to extracellular), encoded by SLC22A7 or SLC22A11.
- AKG [cytosol] + Indoxyl Sulfate [extracellular] → AKG [extracellular] + Indoxyl Sulfate [cytosol]. Indoxyl Sulfate Transport into the Kidney via Oat1 (Slc22A6), encoded by SLC22A6. PMID 21476605, 21343587, 21303967.
- isocitrate [mitochondria] + PEP [cytosol] ⇌ isocitrate [cytosol] + PEP [mitochondria]. transport of isocitrate and PEP (cytosol to mitochondria), encoded by SLC25A1. PMID 14598172. MetaNetX MNXR106273.
- H+ [cytosol] + isocitrate [cytosol] + succinate [mitochondria] → H+ [mitochondria] + isocitrate [mitochondria] + succinate [cytosol]. transport of isocitrate and succinate (cytosol to mitochondria), encoded by SLC25A1. PMID 14598172. MetaNetX MNXR106266.
- succinate [cytosol] + sulfate [mitochondria] ⇌ succinate [mitochondria] + sulfate [cytosol]. transport of succinate and sulfate (cytosol to mitochondria), encoded by SLC25A10. PMID 14598172, 10585886, 4424886, 4441366, 5099217, 8329439. MetaNetX MNXR105395.
- succinate [cytosol] + sulfite [mitochondria] ⇌ succinate [mitochondria] + sulfite [cytosol]. transport of succinate and sulfite (cytosol to mitochondria), encoded by SLC25A10. PMID 14598172, 10585886, 4424886, 4441366, 5099217, 8329439. MetaNetX MNXR105396.
- citrate [cytosol] + H+ [cytosol] + succinate [mitochondria] → citrate [mitochondria] + H+ [mitochondria] + succinate [cytosol]. transport of citrate and succinate (cytosol to mitochondria), encoded by SLC25A1. PMID 14598172. MetaNetX MNXR106263.
- succinate [cytosol] ⇌ succinate [peroxisome]. transport of succinate (cytosol to peroxisome), no gene assigned.
- cis-aconitate [cytosol] + H+ [cytosol] + succinate [mitochondria] → cis-aconitate [mitochondria] + H+ [mitochondria] + succinate [cytosol]. transport of cis-aconitate and succinate (cytosol to mitochondria), encoded by SLC25A1. PMID 14598172. MetaNetX MNXR106270.
- malonate [cytosol] + sulfite [mitochondria] ⇌ malonate [mitochondria] + sulfite [cytosol]. transport of malonate and sulfite (cytosol to mitochondria), encoded by SLC25A10. PMID 14598172, 10585886, 4424886, 4441366, 5099217, 8329439. MetaNetX MNXR105399.
- malonate [cytosol] + sulfate [mitochondria] ⇌ malonate [mitochondria] + sulfate [cytosol]. transport of malonate and sulfate (cytosol to mitochondria), encoded by SLC25A10. PMID 14598172, 10585886, 4424886, 4441366, 5099217, 8329439. MetaNetX MNXR105398.
- 2 ATP [cytosol] + 2 H2O [cytosol] + sulfate [cytosol] → 2 ADP [cytosol] + 2 H+ [cytosol] + 2 Pi [cytosol] + sulfate [extracellular]. transport of sulfate (cytosol to extracellular), no gene assigned. PMID 15297262. MetaNetX MNXR105437.
- HCO3- [cytosol] + sulfate [extracellular] → HCO3- [extracellular] + sulfate [cytosol]. transport of sulfate (cytosol to extracellular), encoded by SLC26A8 or SLC26A1 or SLC26A2 or SLC26A9 or SLC26A11. PMID 12759755.
- chloride [extracellular] + 2 sulfate [cytosol] → chloride [cytosol] + 2 sulfate [extracellular]. transport of chloride and sulfate (cytosol to extracellular), encoded by SLC26A6.
- 2 H+ [extracellular] + sulfate [extracellular] → 2 H+ [cytosol] + sulfate [cytosol]. transport of sulfate (cytosol to extracellular), encoded by SLC26A1 or SLC26A2.
- sulfate [endoplasmic reticulum] ⇌ sulfate [cytosol]. transport of sulfate (cytosol to endoplasmic reticulum), no gene assigned. Rhea 34986, 34983.
- H+ [cytosol] + isocitrate [cytosol] + malate [mitochondria] → H+ [mitochondria] + isocitrate [mitochondria] + malate [cytosol]. transport of isocitrate and malate (cytosol to mitochondria), encoded by SLC25A1. PMID 14598172. MetaNetX MNXR106267.